Path2Models BMID000000140906: Carbon fixation in photosynthetic organisms
Organism: Corynebacterium diphtheriae (strain CDCE 8392)
19 reactions and 29 genes.
The model assigns no subsystems; reactions are grouped by the KEGG pathway of their KEGG reaction, so a group may be only a fragment of its pathway. Arrows are two-way because the pipeline did not curate directions.

reaction | equation | compartment | EC | gene rule | PMID
MNXR2184_i: D-fructose-1,6-bisphosphate D-glyceraldehyde-3-phosphate-lyase (glycerone-phosphate-forming) | D-fructofuranose 1,6-bisphosphate(4-) <-> D-glyceraldehyde 3-phosphate + glycerone phosphate | intracellular | 4.1.2.13 | CDCE8392_1988 or MetaCyc_GHJP_2042_MONOMER | -
MNXR2549_i: D-glyceraldehyde-3-phosphate:NAD+ oxidoreductase (phosphorylating) | H(+) + NADH(2-) + 3-phosphonato-D-glyceroyl phosphate(4-) <-> D-glyceraldehyde 3-phosphate + NAD(+) + phosphate | intracellular | 1.2.1.12, 1.2.1.13, 1.2.1.59 | CDCE8392_0800 or CDCE8392_1213 or MetaCyc_GHJP_820_MONOMER or MetaCyc_GHJP_1244_MONOMER | -
MNXR5115_i: D-glyceraldehyde-3-phosphate aldose-ketose-isomerase | glycerone phosphate <-> D-glyceraldehyde 3-phosphate | intracellular | 5.3.1.1 | CDCE8392_1211 or MetaCyc_GHJP_1242_MONOMER | -
MNXR56324_i: Sedoheptulose-7-phosphate:D-glyceraldehyde-3-phosphate glycolaldehyde transferase | sedoheptulose 7-phosphate(2-) + D-glyceraldehyde 3-phosphate <-> D-xylulose 5-phosphate(2-) + D-ribose 5-phosphate | intracellular | 2.2.1.1 | CDCE8392_1205 or MetaCyc_GHJP_1236_MONOMER | -
MNXR55894_i: D-ribose-5-phosphate aldose-ketose-isomerase | D-ribulose 5-phosphate(2-) <-> D-ribose 5-phosphate | intracellular | 5.3.1.20, 5.3.1.6 | CDCE8392_1691 or MetaCyc_GHJP_1731_MONOMER | -
MNXR4653_i: D-Ribulose-5-phosphate 3-epimerase | D-xylulose 5-phosphate(2-) <-> D-ribulose 5-phosphate(2-) | intracellular | 5.1.3.1 | CDCE8392_1223 or MetaCyc_GHJP_1254_MONOMER | -
MNXR35646_i: D-Fructose 6-phosphate:D-glyceraldehyde-3-phosphate glycolaldehyde transferase | D-xylulose 5-phosphate(2-) + D-erythrose 4-phosphate(2-) <-> D-glyceraldehyde 3-phosphate + beta-D-fructofuranose 6-phosphate(2-) | intracellular | 2.2.1.1 | CDCE8392_1205 or MetaCyc_GHJP_1236_MONOMER | -
MNXR2550_i: D-glyceraldehyde-3-phosphate:NADP+ oxidoreductase (phosphorylating) | H(+) + 3-phosphonato-D-glyceroyl phosphate(4-) + NADPH <-> NADP(+) + D-glyceraldehyde 3-phosphate + phosphate | intracellular | 1.2.1.13, 1.2.1.59 | CDCE8392_0800 or CDCE8392_1213 or MetaCyc_GHJP_820_MONOMER or MetaCyc_GHJP_1244_MONOMER | -
MNXR3468_i: (S)-malate:NADP+ oxidoreductase | H(+) + oxaloacetate + NADPH <-> NADP(+) + (S)-malate | intracellular | 1.1.1.299, 1.1.1.82 | CDCE8392_1682 or MetaCyc_GHJP_1720_MONOMER | -
MNXR3464_i: (S)-malate:NAD+ oxidoreductase | H(+) + NADH(2-) + oxaloacetate <-> NAD(+) + (S)-malate | intracellular | 1.1.1.299, 1.1.1.37, 1.1.1.38 | CDCE8392_1682 | -
MNXR3471_i: (S)-Malate:NADP+ oxidoreductase(oxaloacetate-decarboxylating) | CO(2) + pyruvate + NADPH <-> NADP(+) + (S)-malate | intracellular | 1.1.1.38, 1.1.1.39, 1.1.1.40, 4.1.1.3 | MetaCyc_GHJP_1720_MONOMER | -
MNXR3470_i: (S)-malate:NAD+ oxidoreductase (decarboxylating) | NAD(+) + (S)-malate <-> NADH(2-) + CO(2) + pyruvate | intracellular | 1.1.1.38, 1.1.1.39, 1.1.1.40, 4.1.1.3 | MetaCyc_GHJP_1720_MONOMER | -
MNXR4381_i: phosphate:oxaloacetate carboxy-lyase (adding phosphate;phosphoenolpyruvate-forming) | H(+) + oxaloacetate + phosphate <-> CO(2) + H2O + phosphoenolpyruvate | intracellular | 4.1.1.31 | CDCE8392_1024 or CDCE8392_2079 | -
MNXR4383_i: ATP:oxaloacetate carboxy-lyase (transphosphorylating;phosphoenolpyruvate-forming) | CO(2) + ADP + phosphoenolpyruvate <-> ATP + oxaloacetate | intracellular | 4.1.1.49 | CDCE8392_1024 or CDCE8392_2079 or MetaCyc_GHJP_1049_MONOMER or MetaCyc_GHJP_2137_MONOMER | -
MNXR32641_i: L-Aspartate:2-oxoglutarate aminotransferase | oxaloacetate + L-glutamate <-> 2-oxoglutarate + L-aspartate(1-) | intracellular | 2.6.1.1 | CDCE8392_2045 or MetaCyc_GHJP_225_MONOMER or MetaCyc_GHJP_1872_MONOMER | -
MNXR32635_i: L-Alanine:2-oxoglutarate aminotransferase | pyruvate + L-glutamate <-> 2-oxoglutarate + L-alanine zwitterion | intracellular | 2.6.1.2 | CDCE8392_2045 or MetaCyc_GHJP_2102_MONOMER | -
MNXR39683_i: D-Fructose-1,6-bisphosphate 1-phosphohydrolase | H2O + D-fructofuranose 1,6-bisphosphate(4-) <-> beta-D-fructofuranose 6-phosphate(2-) + phosphate | intracellular | 3.1.3.11 | CDCE8392_0845 or CDCE8392_0994 or MetaCyc_GHJP_866_MONOMER | -
MNXR2186_i: Sedoheptulose 1,7-bisphosphate D-glyceraldehyde-3-phosphate-lyase | D-erythrose 4-phosphate(2-) + glycerone phosphate <-> sedoheptulose 1,7-bisphosphate(4-) | intracellular | 4.1.2.-, 4.1.2.13 | CDCE8392_1988 | -
MNXR4189_i: ATP:3-phospho-D-glycerate 1-phosphotransferase | 3-phosphonato-D-glyceroyl phosphate(4-) + ADP <-> 3-phospho-D-glycerate + ATP | intracellular | 2.7.2.3 | CDCE8392_1212 or MetaCyc_GHJP_1243_MONOMER | -

Genes: CDCE8392_1988, MetaCyc_GHJP_2042_MONOMER, CDCE8392_0800, CDCE8392_1213, MetaCyc_GHJP_820_MONOMER, MetaCyc_GHJP_1244_MONOMER, CDCE8392_1211, MetaCyc_GHJP_1242_MONOMER, CDCE8392_0845, CDCE8392_0994, MetaCyc_GHJP_866_MONOMER, CDCE8392_1212, MetaCyc_GHJP_1243_MONOMER, CDCE8392_1682, CDCE8392_1205, MetaCyc_GHJP_1236_MONOMER, CDCE8392_1691, MetaCyc_GHJP_1731_MONOMER, CDCE8392_1223, MetaCyc_GHJP_1254_MONOMER, CDCE8392_2045, MetaCyc_GHJP_2102_MONOMER, CDCE8392_1024, CDCE8392_2079, MetaCyc_GHJP_1049_MONOMER, MetaCyc_GHJP_2137_MONOMER, MetaCyc_GHJP_1720_MONOMER, MetaCyc_GHJP_225_MONOMER, MetaCyc_GHJP_1872_MONOMER